One subsystem of KBase model GCF_000146505.1, a genome-scale metabolic model of Fibrobacter succinogenes subsp. succinogenes S85: 11 reactions and 18 genes.
The model file names no subsystems; reactions are grouped by the subsystem or pathway that their identifiers have in BiGG, VMH, KEGG or MetaCyc, so a group may be only a fragment of its pathway.

reaction | equation | compartment | EC | gene rule | PMID
acetyl-CoA:L-serine O-acetyltransferase | Acetyl-CoA + L-Serine -> CoA + O-Acetyl-L-serine | cytosol | 2.3.1.30 | FSU_RS02760 and FSU_RS03980 | -
O3-acetyl-L-serine:hydrogen-sulfide 2-amino-2-carboxyethyltransferase | H2S + O-Acetyl-L-serine -> Acetate + L-Cysteine | cytosol | 2.5.1.47, 2.5.1.65 | FSU_RS05000 and FSU_RS07345 and FSU_RS04350 and FSU_RS07365 and FSU_RS07245 | -
L-Cysteine hydrogen-sulfide-lyase (deaminating; pyruvate-forming) | H2O + L-Cysteine -> NH3 + Pyruvate + H+ + H2S | cytosol | 4.1.99.1, 4.4.1.1, 4.4.1.28 | FSU_RS07280 or FSU_RS07380 | -
O4-succinyl-L-homoserine:hydrogen sulfide S-(3-amino-3-carboxypropyl)transferase | H2S + O-Succinyl-L-homoserine -> Succinate + Homocysteine | cytosol | 2.5.1.-, 2.5.1.48 | FSU_RS07240 and FSU_RS02670 and FSU_RS07525 and FSU_RS02705 | -
5-Methyltetrahydropteroyltri-L-glutamate:L-homocysteine S-methyltransferase | Homocysteine + 5-Methyltetrahydropteroyltri-L-glutamate <-> L-Methionine + Tetrahydropteroyltri-L-glutamate | cytosol | 2.1.1.14 | FSU_RS08625 | -
ATP:L-methionine S-adenosyltransferase | H2O + ATP + L-Methionine -> Phosphate + PPi + S-Adenosyl-L-methionine + H+ | cytosol | 2.5.1.6 | FSU_RS00180 | -
5-Methyltetrahydrofolate:L-homocysteine S-methyltransferase | Homocysteine + 5-Methyltetrahydrofolate <-> L-Methionine + Tetrahydrofolate | cytosol | 2.1.1.13 | FSU_RS07715 | -
S-Adenosyl-L-homocysteine hydrolase | H2O + S-Adenosyl-homocysteine <-> Homocysteine + Adenosine | cytosol | 3.3.1.1 | FSU_RS08320 | -
O-acetyl-L-homoserine:hydrogen sulfide S-(3-amino-3-carboxypropyl)transferase | H2S + O-Acetyl-L-homoserine -> Acetate + Homocysteine | cytosol | 2.5.1.49, 4.2.99.10 | FSU_RS07240 and FSU_RS02670 and FSU_RS07525 and FSU_RS02705 | -
Acetyl-CoA:L-homoserine O-acetyltransferase | Acetyl-CoA + L-Homoserine -> CoA + O-Acetyl-L-homoserine | cytosol | 2.3.1.31 | FSU_RS01835 | -
O-acetyl-L-homoserine acetate-lyase (L-homocysteine forming) | H2S2O3 + O-Acetyl-L-homoserine + trdrd -> Acetate + H+ + Sulfite + Homocysteine + trdox | cytosol | - | FSU_RS07240 and FSU_RS02670 and FSU_RS07525 and FSU_RS02705 | -

Genes: FSU_RS02760, FSU_RS03980, FSU_RS05000, FSU_RS07345, FSU_RS04350, FSU_RS07365, FSU_RS07245, FSU_RS07240, FSU_RS02670, FSU_RS07525, FSU_RS02705, FSU_RS08625, FSU_RS07280, FSU_RS07380, FSU_RS00180, FSU_RS01835, FSU_RS07715, FSU_RS08320

Subsystem: Cysteine and methionine metabolism